One subsystem of PlantCoreMetabolism v1.3.0 (lisa-schoenherr/BHAC_C3_C4_model), a genome-scale metabolic model of an organism or community that the file does not name: 12 reactions.

- HOMO-CYS + 5-METHYL-THF → Tetrahydrofolate + L-Methionine in the plastid. HOMOCYSMETB12-RXN:5-methyltetrahydrofolate--homocysteine S-methyltransferase (EC 2.1.1.13), no gene assigned.
- 0.4 H+ [plastid] + Formate [plastid] + Tetrahydrofolate [plastid] + ATP [plastid] → 10-FORMYL-THF [plastid] + ADP [plastid] + Pi [cytoplasm]. FORMATETHFLIG-RXN:Formate--tetrahydrofolate ligase (EC 6.3.4.3), no gene assigned.
- Tetrahydrofolate + L-Serine ⇌ Glycine + H2O + METHYLENE-THF in the plastid. GLYOHMETRANS-RXN:NIL (EC 2.1.2.1), no gene assigned.
- HOMO-CYS + 5-METHYL-THF → L-Methionine + Tetrahydrofolate in the cytoplasm. HOMOCYSMETB12-RXN:5-methyltetrahydrofolate--homocysteine S-methyltransferase (EC 2.1.1.13), no gene assigned.
- L-Serine + Tetrahydrofolate ⇌ Glycine + H2O + METHYLENE-THF in the cytoplasm. GLYOHMETRANS-RXN:NIL (EC 2.1.2.1), no gene assigned.
- H+ + NADH + METHYLENE-THF → 5-METHYL-THF + NAD in the cytoplasm. 1.5.1.20-RXN:Methylenetetrahydrofolate reductase (NADPH), no gene assigned.
- NADP + METHYLENE-THF → NADPH + 5-10-METHENYL-THF in the cytoplasm. METHYLENETHFDEHYDROG-NADP-RXN:Methylenetetrahydrofolate dehydrogenase (NADP+) (EC 1.5.1.5), no gene assigned.
- 5-10-METHENYL-THF + H2O → H+ + 10-FORMYL-THF in the cytoplasm. METHENYLTHFCYCLOHYDRO-RXN:Methenyltetrahydrofolate cyclohydrolase (EC 3.5.4.9), no gene assigned.
- H+ + Dihydrofolate + NADPH → Tetrahydrofolate + NADP in the mitochondrion. DIHYDROFOLATEREDUCT-RXN:Dihydrofolate reductase (EC 1.5.1.3), no gene assigned.
- L-Serine + Tetrahydrofolate ⇌ METHYLENE-THF + Glycine + H2O in the mitochondrion. GLYOHMETRANS-RXN:NIL (EC 2.1.2.1), no gene assigned.
- Tetrahydrofolate + Glycine + NAD → CARBON-DIOXIDE + NH3 + METHYLENE-THF + NADH in the mitochondrion. GCVMULTI-RXN:NIL, no gene assigned.
- METHYLENE-THF + dUMP → dTMP + Dihydrofolate in the mitochondrion. THYMIDYLATESYN-RXN:Thymidylate synthase (EC 2.1.1.45), no gene assigned.

Subsystem: formylTHFbiosynthesisII